Metabolic pathways - Arthrobacter sp. MN05-02 (part 1 of 3)
KEGG pathway artm01100
Organism: Arthrobacter sp. MN05-02 (Prokaryotes > Bacteria > Actinomycetota > Arthrobacter)
Genes are placed on KEGG's reference pathway by orthology. The organism may not use every step.
Only part of this genome's gene assignments is listed here.
Class: Pathway map

Valine/isoleucine biosynthesis, pyruvate => valine / 2-oxobutanoate => isoleucine (module M00019, complete in this genome):
1. Pyruvate <=> (S)-2-Acetolactate. (S)-2-Acetolactate + CO2 <=> 2 Pyruvate (R00226, EC 2.2.1.6). Catalysed by acetolactate synthase I/III small subunit: ilvH (MN0502_20210).
2. (S)-2-Acetolactate <=> 3-Hydroxy-3-methyl-2-oxobutanoic acid (R05071, EC 1.1.1.86). Catalysed by ketol-acid reductoisomerase: ilvC (MN0502_20200).
3. 3-Hydroxy-3-methyl-2-oxobutanoic acid => (R)-2,3-Dihydroxy-3-methylbutanoate. (R)-2,3-Dihydroxy-3-methylbutanoate + NADP+ <=> 3-Hydroxy-3-methyl-2-oxobutanoic acid + NADPH + H+ (R04440, EC 1.1.1.86). Catalysed by ketol-acid reductoisomerase: ilvC.
- Alternative to steps 2-3: (S)-2-Acetolactate => (R)-2,3-Dihydroxy-3-methylbutanoate. (R)-2,3-Dihydroxy-3-methylbutanoate + NADP+ <=> (S)-2-Acetolactate + NADPH + H+ (R04439, EC 1.1.1.86). Catalysed by ketol-acid reductoisomerase: ilvC.
4. (R)-2,3-Dihydroxy-3-methylbutanoate <=> 3-Methyl-2-oxobutanoic acid. (R)-2,3-Dihydroxy-3-methylbutanoate <=> 3-Methyl-2-oxobutanoic acid + H2O (R04441, EC 4.2.1.9). Catalysed by dihydroxy-acid dehydratase: ilvD (MN0502_20230).
5. 3-Methyl-2-oxobutanoic acid <=> L-Valine. L-Valine + 2-Oxoglutarate <=> 3-Methyl-2-oxobutanoic acid + L-Glutamate (R01214, EC 2.6.1.42). Catalysed by branched-chain amino acid aminotransferase: ilvE (MN0502_20090).
6. New starting compound: 2-Oxobutanoate <=> (S)-2-Aceto-2-hydroxybutanoate. Pyruvate + 2-Oxobutanoate <=> (S)-2-Aceto-2-hydroxybutanoate + CO2 (R08648, EC 2.2.1.6). Catalysed by acetolactate synthase I/III small subunit: ilvH.
7. (S)-2-Aceto-2-hydroxybutanoate <=> (R)-3-Hydroxy-3-methyl-2-oxopentanoate (R05069, EC 1.1.1.86). Catalysed by ketol-acid reductoisomerase: ilvC.
8. (R)-3-Hydroxy-3-methyl-2-oxopentanoate => (R)-2,3-Dihydroxy-3-methylpentanoate. (R)-2,3-Dihydroxy-3-methylpentanoate + NADP+ <=> (R)-3-Hydroxy-3-methyl-2-oxopentanoate + NADPH + H+ (R05068, EC 1.1.1.86). Catalysed by ketol-acid reductoisomerase: ilvC.
9. (R)-2,3-Dihydroxy-3-methylpentanoate <=> (S)-3-Methyl-2-oxopentanoic acid. (R)-2,3-Dihydroxy-3-methylpentanoate <=> (S)-3-Methyl-2-oxopentanoic acid + H2O (R05070, EC 4.2.1.9). Catalysed by dihydroxy-acid dehydratase: ilvD.
10. (S)-3-Methyl-2-oxopentanoic acid <=> L-Isoleucine. L-Isoleucine + 2-Oxoglutarate <=> (S)-3-Methyl-2-oxopentanoic acid + L-Glutamate (R02199, EC 2.6.1.42). Catalysed by branched-chain amino acid aminotransferase: ilvE.

De novo purine biosynthesis, PRPP + glutamine => IMP (module M00048, complete in this genome):
1. 5-Phospho-alpha-D-ribose 1-diphosphate + L-Glutamine <=> 5-Phosphoribosylamine. 5-Phosphoribosylamine + Diphosphate + L-Glutamate <=> L-Glutamine + 5-Phospho-alpha-D-ribose 1-diphosphate + H2O (R01072, EC 2.4.2.14). Catalysed by amidophosphoribosyltransferase: purF (MN0502_28360).
2. 5-Phosphoribosylamine <=> 5'-Phosphoribosylglycinamide. ATP + 5-Phosphoribosylamine + Glycine <=> ADP + Orthophosphate + 5'-Phosphoribosylglycinamide (R04144, EC 6.3.4.13). Catalysed by phosphoribosylamine---glycine ligase: purD (MN0502_28270).
3. 5'-Phosphoribosylglycinamide <=> 5'-Phosphoribosyl-N-formylglycinamide. 10-Formyltetrahydrofolate + 5'-Phosphoribosylglycinamide <=> Tetrahydrofolate + 5'-Phosphoribosyl-N-formylglycinamide (R04325, EC 2.1.2.2). Catalysed by phosphoribosylglycinamide formyltransferase 1: purN (MN0502_08780).
4. 5'-Phosphoribosyl-N-formylglycinamide <=> 2-(Formamido)-N1-(5'-phosphoribosyl)acetamidine. ATP + 5'-Phosphoribosyl-N-formylglycinamide + L-Glutamine + H2O <=> ADP + Orthophosphate + 2-(Formamido)-N1-(5'-phosphoribosyl)acetamidine + L-Glutamate (R04463, EC 6.3.5.3). Catalysed by phosphoribosylformylglycinamidine synthase subunit PurS: purS (MN0502_04040); phosphoribosylformylglycinamidine synthase subunit PurQ / glutaminase: purQ (MN0502_04030); phosphoribosylformylglycinamidine synthase subunit PurL: purL (MN0502_04020).
5. 2-(Formamido)-N1-(5'-phosphoribosyl)acetamidine <=> Aminoimidazole ribotide. ATP + 2-(Formamido)-N1-(5'-phosphoribosyl)acetamidine <=> ADP + Orthophosphate + Aminoimidazole ribotide (R04208, EC 6.3.3.1). Catalysed by phosphoribosylformylglycinamidine cyclo-ligase: purM (MN0502_28370).
6. Aminoimidazole ribotide <=> 5-Carboxyamino-1-(5-phospho-D-ribosyl)imidazole. ATP + Aminoimidazole ribotide + HCO3- <=> ADP + Orthophosphate + 5-Carboxyamino-1-(5-phospho-D-ribosyl)imidazole (R07404, EC 6.3.4.18). Catalysed by 5-(carboxyamino)imidazole ribonucleotide synthase: purK (MN0502_09650).
7. 5-Carboxyamino-1-(5-phospho-D-ribosyl)imidazole <=> 1-(5-Phospho-D-ribosyl)-5-amino-4-imidazolecarboxylate (R07405, EC 5.4.99.18). Catalysed by 5-(carboxyamino)imidazole ribonucleotide mutase: purE (MN0502_09640).
8. 1-(5-Phospho-D-ribosyl)-5-amino-4-imidazolecarboxylate <=> 1-(5'-Phosphoribosyl)-5-amino-4-(N-succinocarboxamide)-imidazole. ATP + 1-(5-Phospho-D-ribosyl)-5-amino-4-imidazolecarboxylate + L-Aspartate <=> ADP + Orthophosphate + 1-(5'-Phosphoribosyl)-5-amino-4-(N-succinocarboxamide)-imidazole (R04591, EC 6.3.2.6). Catalysed by phosphoribosylaminoimidazole-succinocarboxamide synthase: purC (MN0502_28260).
9. 1-(5'-Phosphoribosyl)-5-amino-4-(N-succinocarboxamide)-imidazole <=> 1-(5'-Phosphoribosyl)-5-amino-4-imidazolecarboxamide. 1-(5'-Phosphoribosyl)-5-amino-4-(N-succinocarboxamide)-imidazole <=> Fumarate + 1-(5'-Phosphoribosyl)-5-amino-4-imidazolecarboxamide (R04559, EC 4.3.2.2). Catalysed by adenylosuccinate lyase: MN0502_31650.
10. 1-(5'-Phosphoribosyl)-5-amino-4-imidazolecarboxamide <=> 1-(5'-Phosphoribosyl)-5-formamido-4-imidazolecarboxamide. 10-Formyltetrahydrofolate + 1-(5'-Phosphoribosyl)-5-amino-4-imidazolecarboxamide <=> Tetrahydrofolate + 1-(5'-Phosphoribosyl)-5-formamido-4-imidazolecarboxamide (R04560, EC 2.1.2.3). Catalysed by phosphoribosylaminoimidazolecarboxamide formyltransferase / IMP cyclohydrolase: purH (MN0502_08830).
11. 1-(5'-Phosphoribosyl)-5-formamido-4-imidazolecarboxamide <=> IMP. IMP + H2O <=> 1-(5'-Phosphoribosyl)-5-formamido-4-imidazolecarboxamide (R01127, EC 3.5.4.10). Catalysed by phosphoribosylaminoimidazolecarboxamide formyltransferase / IMP cyclohydrolase: purH.

Histidine biosynthesis, PRPP => histidine (module M00026, complete in this genome):
1. 5-Phospho-alpha-D-ribose 1-diphosphate <=> 1-(5-Phospho-D-ribosyl)-ATP. 1-(5-Phospho-D-ribosyl)-ATP + Diphosphate <=> ATP + 5-Phospho-alpha-D-ribose 1-diphosphate (R01071, EC 2.4.2.17). Catalysed by ATP phosphoribosyltransferase: hisG (MN0502_15580).
2. 1-(5-Phospho-D-ribosyl)-ATP <=> Phosphoribosyl-AMP. 1-(5-Phospho-D-ribosyl)-ATP + H2O <=> Phosphoribosyl-AMP + Diphosphate (R04035, EC 3.6.1.31). Catalysed by phosphoribosyl-ATP pyrophosphohydrolase: hisE (MN0502_15570).
3. Phosphoribosyl-AMP <=> 5-(5-Phospho-D-ribosylaminoformimino)-1-(5-phosphoribosyl)-imidazole-4-carboxamide. Phosphoribosyl-AMP + H2O <=> 5-(5-Phospho-D-ribosylaminoformimino)-1-(5-phosphoribosyl)-imidazole-4-carboxamide (R04037, EC 3.5.4.19). Catalysed by phosphoribosyl-AMP cyclohydrolase: hisI (MN0502_15610).
4. 5-(5-Phospho-D-ribosylaminoformimino)-1-(5-phosphoribosyl)-imidazole-4-carboxamide <=> N-(5'-Phospho-D-1'-ribulosylformimino)-5-amino-1-(5''-phospho-D-ribosyl)-4-imidazolecarboxamide (R04640, EC 5.3.1.16). Catalysed by phosphoribosyl isomerase A: hisA (MN0502_12520).
5. N-(5'-Phospho-D-1'-ribulosylformimino)-5-amino-1-(5''-phospho-D-ribosyl)-4-imidazolecarboxamide <=> D-erythro-1-(Imidazol-4-yl)glycerol 3-phosphate. N-(5'-Phospho-D-1'-ribulosylformimino)-5-amino-1-(5''-phospho-D-ribosyl)-4-imidazolecarboxamide + L-Glutamine <=> D-erythro-1-(Imidazol-4-yl)glycerol 3-phosphate + 1-(5'-Phosphoribosyl)-5-amino-4-imidazolecarboxamide + L-Glutamate (R04558, EC 4.3.2.10). Catalysed by imidazole glycerol-phosphate synthase subunit HisF: hisF (MN0502_15590); imidazole glycerol-phosphate synthase subunit HisH: hisH (MN0502_12500).
6. D-erythro-1-(Imidazol-4-yl)glycerol 3-phosphate <=> 3-(Imidazol-4-yl)-2-oxopropyl phosphate. D-erythro-1-(Imidazol-4-yl)glycerol 3-phosphate <=> 3-(Imidazol-4-yl)-2-oxopropyl phosphate + H2O (R03457, EC 4.2.1.19). Catalysed by imidazoleglycerol-phosphate dehydratase: hisB (MN0502_12490).
7. 3-(Imidazol-4-yl)-2-oxopropyl phosphate <=> L-Histidinol phosphate. L-Histidinol phosphate + 2-Oxoglutarate <=> 3-(Imidazol-4-yl)-2-oxopropyl phosphate + L-Glutamate (R03243, EC 2.6.1.9). Catalysed by histidinol-phosphate aminotransferase: hisC (MN0502_12480), pat (MN0502_31620).
8. L-Histidinol phosphate <=> L-Histidinol. Reaction R03013.
9. L-Histidinol <=> L-Histidinal. L-Histidinol + NAD+ <=> L-Histidinal + NADH + H+ (R03012, EC 1.1.1.23). Catalysed by histidinol dehydrogenase: hisD (MN0502_13640).
10. L-Histidinal <=> L-Histidine. L-Histidinal + H2O + NAD+ <=> L-Histidine + NADH + H+ (R01163, EC 1.1.1.23). Catalysed by histidinol dehydrogenase: hisD.

C5 isoprenoid biosynthesis, non-mevalonate pathway (module M00096, complete in this genome):
1. D-Glyceraldehyde 3-phosphate + Pyruvate <=> 1-Deoxy-D-xylulose 5-phosphate. Pyruvate + D-Glyceraldehyde 3-phosphate <=> 1-Deoxy-D-xylulose 5-phosphate + CO2 (R05636, EC 2.2.1.7). Catalysed by 1-deoxy-D-xylulose-5-phosphate synthase: dxs2 (MN0502_14180).
2. 1-Deoxy-D-xylulose 5-phosphate <=> 2-C-Methyl-D-erythritol 4-phosphate. 2-C-Methyl-D-erythritol 4-phosphate + NADP+ <=> 1-Deoxy-D-xylulose 5-phosphate + NADPH + H+ (R05688, EC 1.1.1.267). Catalysed by 1-deoxy-D-xylulose-5-phosphate reductoisomerase: dxr (MN0502_11890).
3. 2-C-Methyl-D-erythritol 4-phosphate <=> 4-(Cytidine 5'-diphospho)-2-C-methyl-D-erythritol. 2-C-Methyl-D-erythritol 4-phosphate + CTP <=> 4-(Cytidine 5'-diphospho)-2-C-methyl-D-erythritol + Diphosphate (R05633, EC 2.7.7.60). Catalysed by 2-C-methyl-D-erythritol 4-phosphate cytidylyltransferase: ispD (MN0502_05300).
4. 4-(Cytidine 5'-diphospho)-2-C-methyl-D-erythritol <=> 2-Phospho-4-(cytidine 5'-diphospho)-2-C-methyl-D-erythritol. 4-(Cytidine 5'-diphospho)-2-C-methyl-D-erythritol + ATP <=> 2-Phospho-4-(cytidine 5'-diphospho)-2-C-methyl-D-erythritol + ADP (R05634, EC 2.7.1.148). Catalysed by 4-diphosphocytidyl-2-C-methyl-D-erythritol kinase: ispE (MN0502_09910).
5. 2-Phospho-4-(cytidine 5'-diphospho)-2-C-methyl-D-erythritol <=> 2-C-Methyl-D-erythritol 2,4-cyclodiphosphate. 2-Phospho-4-(cytidine 5'-diphospho)-2-C-methyl-D-erythritol <=> 2-C-Methyl-D-erythritol 2,4-cyclodiphosphate + CMP (R05637, EC 4.6.1.12). Catalysed by 2-C-methyl-D-erythritol 2,4-cyclodiphosphate synthase: ispF (MN0502_05310).
6. 2-C-Methyl-D-erythritol 2,4-cyclodiphosphate <=> 1-Hydroxy-2-methyl-2-butenyl 4-diphosphate. 2-C-Methyl-D-erythritol 2,4-cyclodiphosphate + 2 Reduced ferredoxin <=> 1-Hydroxy-2-methyl-2-butenyl 4-diphosphate + H2O + 2 Oxidized ferredoxin (R08689, EC 1.17.7.1). Catalysed by (E)-4-hydroxy-3-methylbut-2-enyl-diphosphate synthase: gcpE (MN0502_11950). Alternatively: 1-Hydroxy-2-methyl-2-butenyl 4-diphosphate + H2O + Oxidized flavodoxin <=> 2-C-Methyl-D-erythritol 2,4-cyclodiphosphate + Reduced flavodoxin (R10859, EC 1.17.7.3). Catalysed by (E)-4-hydroxy-3-methylbut-2-enyl-diphosphate synthase: gcpE.
7. 1-Hydroxy-2-methyl-2-butenyl 4-diphosphate <=> Isopentenyl diphosphate. 1-Hydroxy-2-methyl-2-butenyl 4-diphosphate + 2 Reduced ferredoxin + 2 H+ <=> Isopentenyl diphosphate + 2 Oxidized ferredoxin + H2O (R05884, EC 1.17.7.4). Catalysed by 4-hydroxy-3-methylbut-2-en-1-yl diphosphate reductase: ispH (MN0502_23520).
8. Isopentenyl diphosphate <=> Dimethylallyl diphosphate (R01123, EC 5.3.3.2). Catalysed by isopentenyl-diphosphate Delta-isomerase: idi (MN0502_25500).

Deoxyribonucleotide biosynthesis, ADP/GDP/CDP/UDP => dATP/dGTP/dCTP/dUTP (module M00053, complete in this genome):
1. ADP <=> dADP. dADP + Thioredoxin disulfide + H2O <=> Thioredoxin + ADP (R02017, EC 1.17.4.1). Catalysed by ribonucleoside-diphosphate reductase alpha chain: nrdE (MN0502_14500); ribonucleoside-diphosphate reductase beta chain: nrdF2 (MN0502_14510).
2. dADP <=> dATP. ATP + dADP <=> ADP + dATP (R01137, EC 2.7.4.6). Catalysed by nucleoside-diphosphate kinase: ndk (MN0502_18500).
3. New starting compound: GDP <=> dGDP. dGDP + Thioredoxin disulfide + H2O <=> GDP + Thioredoxin (R02019, EC 1.17.4.1). Catalysed by ribonucleoside-diphosphate reductase alpha chain: nrdE; ribonucleoside-diphosphate reductase beta chain: nrdF2.
4. dGDP <=> dGTP. ATP + dGDP <=> ADP + dGTP (R01857, EC 2.7.4.6). Catalysed by nucleoside-diphosphate kinase: ndk.
5. New starting compound: CDP <=> dCDP. dCDP + Thioredoxin disulfide + H2O <=> Thioredoxin + CDP (R02024, EC 1.17.4.1). Catalysed by ribonucleoside-diphosphate reductase alpha chain: nrdE; ribonucleoside-diphosphate reductase beta chain: nrdF2.
6. dCDP <=> dCTP. ATP + dCDP <=> ADP + dCTP (R02326, EC 2.7.4.6). Catalysed by nucleoside-diphosphate kinase: ndk.
7. New starting compound: UDP <=> dUDP. dUDP + Thioredoxin disulfide + H2O <=> Thioredoxin + UDP (R02018, EC 1.17.4.1). Catalysed by ribonucleoside-diphosphate reductase alpha chain: nrdE; ribonucleoside-diphosphate reductase beta chain: nrdF2.
8. dUDP <=> dUTP. ATP + dUDP <=> ADP + dUTP (R02331, EC 2.7.4.6). Catalysed by nucleoside-diphosphate kinase: ndk.

UDP-MurNAc biosynthesis, Fru-6P => UDP-MurNAc (module M00995, complete in this genome):
1. D-Fructose 6-phosphate <=> D-Glucosamine 6-phosphate. L-Glutamine + D-Fructose 6-phosphate <=> L-Glutamate + D-Glucosamine 6-phosphate (R00768, EC 2.6.1.16). Catalysed by glutamine---fructose-6-phosphate transaminase (isomerizing): glmS (MN0502_24790).
2. D-Glucosamine 6-phosphate <=> alpha-D-Glucosamine 1-phosphate. alpha-D-Glucosamine 1-phosphate <=> D-Glucosamine 6-phosphate (R02060, EC 5.4.2.10). Catalysed by phosphoglucosamine mutase: glmM (MN0502_24930).
3. alpha-D-Glucosamine 1-phosphate <=> N-Acetyl-alpha-D-glucosamine 1-phosphate. Acetyl-CoA + alpha-D-Glucosamine 1-phosphate <=> CoA + N-Acetyl-alpha-D-glucosamine 1-phosphate (R05332, EC 2.3.1.157). Catalysed by bifunctional UDP-N-acetylglucosamine pyrophosphorylase / glucosamine-1-phosphate N-acetyltransferase: glmU (MN0502_10060).
4. N-Acetyl-alpha-D-glucosamine 1-phosphate <=> UDP-N-acetyl-alpha-D-glucosamine. UTP + N-Acetyl-alpha-D-glucosamine 1-phosphate <=> Diphosphate + UDP-N-acetyl-alpha-D-glucosamine (R00416, EC 2.7.7.23). Catalysed by bifunctional UDP-N-acetylglucosamine pyrophosphorylase / glucosamine-1-phosphate N-acetyltransferase: glmU.
5. UDP-N-acetyl-alpha-D-glucosamine <=> UDP-N-acetyl-3-(1-carboxyvinyl)-D-glucosamine. Phosphoenolpyruvate + UDP-N-acetyl-alpha-D-glucosamine <=> UDP-N-acetyl-3-(1-carboxyvinyl)-D-glucosamine + Orthophosphate (R00660, EC 2.5.1.7). Catalysed by UDP-N-acetylglucosamine 1-carboxyvinyltransferase: murA (MN0502_19930).
6. UDP-N-acetyl-3-(1-carboxyvinyl)-D-glucosamine <=> UDP-N-acetylmuramate. UDP-N-acetylmuramate + NAD+ <=> UDP-N-acetyl-3-(1-carboxyvinyl)-D-glucosamine + NADH + H+ (R03191, EC 1.3.1.98). Catalysed by UDP-N-acetylmuramate dehydrogenase: murB (MN0502_25880). Alternatively: UDP-N-acetylmuramate + NADP+ <=> UDP-N-acetyl-3-(1-carboxyvinyl)-D-glucosamine + NADPH + H+ (R03192, EC 1.3.1.98). Catalysed by UDP-N-acetylmuramate dehydrogenase: murB.

Shikimate pathway, phosphoenolpyruvate + erythrose-4P => chorismate (module M00022, complete in this genome):
1. Phosphoenolpyruvate + D-Erythrose 4-phosphate <=> 2-Dehydro-3-deoxy-D-arabino-heptonate 7-phosphate. Phosphoenolpyruvate + D-Erythrose 4-phosphate + H2O <=> 2-Dehydro-3-deoxy-D-arabino-heptonate 7-phosphate + Orthophosphate (R01826, EC 2.5.1.54). Catalysed by 3-deoxy-7-phosphoheptulonate synthase: MN0502_13280.
2. 2-Dehydro-3-deoxy-D-arabino-heptonate 7-phosphate <=> 3-Dehydroquinate. 2-Dehydro-3-deoxy-D-arabino-heptonate 7-phosphate <=> 3-Dehydroquinate + Orthophosphate (R03083, EC 4.2.3.4). Catalysed by 3-dehydroquinate synthase: aroB (MN0502_18150).
3. 3-Dehydroquinate <=> 3-Dehydroshikimate. 3-Dehydroquinate <=> 3-Dehydroshikimate + H2O (R03084, EC 4.2.1.10). Catalysed by 3-dehydroquinate dehydratase II: aroQ (MN0502_28060).
4. 3-Dehydroshikimate <=> Shikimate. Reaction R02413.
5. Shikimate <=> Shikimate 3-phosphate. ATP + Shikimate <=> ADP + Shikimate 3-phosphate (R02412, EC 2.7.1.71). Catalysed by shikimate kinase: aroK (MN0502_18160).
6. Shikimate 3-phosphate <=> 5-O-(1-Carboxyvinyl)-3-phosphoshikimate. Phosphoenolpyruvate + Shikimate 3-phosphate <=> Orthophosphate + 5-O-(1-Carboxyvinyl)-3-phosphoshikimate (R03460, EC 2.5.1.19). Catalysed by 3-phosphoshikimate 1-carboxyvinyltransferase: aroA1 (MN0502_21670).
7. 5-O-(1-Carboxyvinyl)-3-phosphoshikimate <=> Chorismate. 5-O-(1-Carboxyvinyl)-3-phosphoshikimate <=> Chorismate + Orthophosphate (R01714, EC 4.2.3.5). Catalysed by chorismate synthase: aroC (MN0502_18170).

Gluconeogenesis, oxaloacetate => fructose-6P (module M00003, complete in this genome):
1. Oxaloacetate <=> Phosphoenolpyruvate. GTP + Oxaloacetate <=> GDP + Phosphoenolpyruvate + CO2 (R00431, EC 4.1.1.32). Catalysed by phosphoenolpyruvate carboxykinase (GTP): pckA (MN0502_04590). Alternatively: ITP + Oxaloacetate <=> IDP + Phosphoenolpyruvate + CO2 (R00726, EC 4.1.1.32). Catalysed by phosphoenolpyruvate carboxykinase (GTP): pckA.
2. Phosphoenolpyruvate <=> 2-Phospho-D-glycerate. 2-Phospho-D-glycerate <=> Phosphoenolpyruvate + H2O (R00658, EC 4.2.1.11). Catalysed by enolase 1/2/3: eno1 (MN0502_09210).
3. 2-Phospho-D-glycerate <=> 3-Phospho-D-glycerate (R01518, EC 5.4.2.11). Catalysed by 2,3-bisphosphoglycerate-dependent phosphoglycerate mutase: gpmA (MN0502_05240).
4. 3-Phospho-D-glycerate <=> 3-Phospho-D-glyceroyl phosphate. ATP + 3-Phospho-D-glycerate <=> ADP + 3-Phospho-D-glyceroyl phosphate (R01512, EC 2.7.2.3). Catalysed by phosphoglycerate kinase: pgk (MN0502_16130).
5. 3-Phospho-D-glyceroyl phosphate <=> D-Glyceraldehyde 3-phosphate. Reaction R01061 or R01063.
6. D-Glyceraldehyde 3-phosphate <=> Glycerone phosphate. Reaction R01015.
7. Glycerone phosphate + D-Glyceraldehyde 3-phosphate <=> D-Fructose 1,6-bisphosphate. D-Fructose 1,6-bisphosphate <=> Glycerone phosphate + D-Glyceraldehyde 3-phosphate (R01068, EC 4.1.2.13). Catalysed by fructose-bisphosphate aldolase, class II: fba (MN0502_03680), fbaA (MN0502_07590).
8. D-Fructose 1,6-bisphosphate <=> D-Fructose 6-phosphate. Reaction R00762.

Glycolysis (Embden-Meyerhof pathway), glucose => pyruvate (module M00001, complete in this genome):
1. alpha-D-Glucose <=> alpha-D-Glucose 6-phosphate. Reaction R01786 or R02189 or R09085.
2. alpha-D-Glucose 6-phosphate <=> D-Fructose 6-phosphate (R13199, EC 5.3.1.9). Catalysed by glucose-6-phosphate isomerase: pgi (MN0502_16210).
3. D-Fructose 6-phosphate <=> D-Fructose 1,6-bisphosphate. ATP + D-Fructose 6-phosphate <=> ADP + D-Fructose 1,6-bisphosphate (R00756, EC 2.7.1.11). Catalysed by ATP-dependent phosphofructokinase / diphosphate-dependent phosphofructokinase: pfkA (MN0502_25680).
4. D-Fructose 1,6-bisphosphate <=> Glycerone phosphate + D-Glyceraldehyde 3-phosphate. Reaction R01068 (fba, fbaA), as in step 7 of module M00003.
5. Glycerone phosphate <=> D-Glyceraldehyde 3-phosphate. Reaction R01015.
6. D-Glyceraldehyde 3-phosphate <=> 3-Phospho-D-glyceroyl phosphate. Reaction R01061 or R01063.
7. 3-Phospho-D-glyceroyl phosphate <=> 3-Phospho-D-glycerate. Reaction R01512 (pgk), as in step 4 of module M00003.
8. 3-Phospho-D-glycerate <=> 2-Phospho-D-glycerate. Reaction R01518 (gpmA), as in step 3 of module M00003.
9. 2-Phospho-D-glycerate <=> Phosphoenolpyruvate. Reaction R00658 (eno1), as in step 2 of module M00003.
10. Phosphoenolpyruvate <=> Pyruvate. Reaction R00200.

Lysine biosynthesis, succinyl-DAP pathway, aspartate => lysine (module M00016, complete in this genome):
1. L-Aspartate <=> 4-Phospho-L-aspartate. ATP + L-Aspartate <=> ADP + 4-Phospho-L-aspartate (R00480, EC 2.7.2.4). Catalysed by aspartate kinase: MN0502_04090.
2. 4-Phospho-L-aspartate <=> L-Aspartate 4-semialdehyde. L-Aspartate 4-semialdehyde + Orthophosphate + NADP+ <=> 4-Phospho-L-aspartate + NADPH + H+ (R02291, EC 1.2.1.11). Catalysed by aspartate-semialdehyde dehydrogenase: asd (MN0502_25850).
3. L-Aspartate 4-semialdehyde <=> (2S,4S)-4-Hydroxy-2,3,4,5-tetrahydrodipicolinate. L-Aspartate 4-semialdehyde + Pyruvate <=> (2S,4S)-4-Hydroxy-2,3,4,5-tetrahydrodipicolinate + H2O (R10147, EC 4.3.3.7). Catalysed by 4-hydroxy-tetrahydrodipicolinate synthase: dapA2 (MN0502_12280), dapA3 (MN0502_16270).
4. (2S,4S)-4-Hydroxy-2,3,4,5-tetrahydrodipicolinate <=> 2,3,4,5-Tetrahydrodipicolinate. Reaction R04198 or R04199.
5. 2,3,4,5-Tetrahydrodipicolinate <=> N-Succinyl-2-L-amino-6-oxoheptanedioate. Succinyl-CoA + 2,3,4,5-Tetrahydrodipicolinate + H2O <=> CoA + N-Succinyl-2-L-amino-6-oxoheptanedioate (R04365, EC 2.3.1.117). Catalysed by 2,3,4,5-tetrahydropyridine-2,6-dicarboxylate N-succinyltransferase: dapD (MN0502_23120).
6. N-Succinyl-2-L-amino-6-oxoheptanedioate <=> N-Succinyl-LL-2,6-diaminoheptanedioate. Reaction R04475.
7. N-Succinyl-LL-2,6-diaminoheptanedioate <=> LL-2,6-Diaminoheptanedioate. Reaction R02734.
8. LL-2,6-Diaminoheptanedioate <=> meso-2,6-Diaminoheptanedioate (R02735, EC 5.1.1.7). Catalysed by diaminopimelate epimerase: dapF (MN0502_12410).
9. meso-2,6-Diaminoheptanedioate <=> L-Lysine. meso-2,6-Diaminoheptanedioate <=> L-Lysine + CO2 (R00451, EC 4.1.1.20). Catalysed by diaminopimelate decarboxylase: lysA (MN0502_21300).

Pyrimidine deoxyribonucleotide biosynthesis, UDP => dTTP (module M00938, complete in this genome):
1. UDP <=> dUDP. Reaction R02018 (nrdE, nrdF2), as in step 7 of module M00053.
2. dUDP <=> dUTP. Reaction R02331 (ndk), as in step 8 of module M00053.
3. dUTP <=> dUMP. dUTP + H2O <=> dUMP + Diphosphate (R02100, EC 3.6.1.23). Catalysed by dUTP diphosphatase: dut (MN0502_14090).
4. dUMP <=> dTMP. dUMP + 5,10-Methylenetetrahydrofolate <=> Dihydrofolate + dTMP (R02101, EC 2.1.1.45). Catalysed by thymidylate synthase: thyA (MN0502_25830).
5. dTMP <=> dTDP. ATP + dTMP <=> ADP + dTDP (R02094, EC 2.7.4.9). Catalysed by dTMP kinase: MN0502_05200.
6. dTDP <=> dTTP. ATP + dTDP <=> ADP + dTTP (R02093, EC 2.7.4.6). Catalysed by nucleoside-diphosphate kinase: ndk.

Pyrimidine ribonucleotide biosynthesis, UMP => UDP/UTP,CDP/CTP (module M00052, complete in this genome):
1. UMP <=> UDP. ATP + UMP <=> ADP + UDP (R00158, EC 2.7.4.22). Catalysed by uridylate kinase: pyrH (MN0502_11610).
2. UDP <=> UTP. ATP + UDP <=> ADP + UTP (R00156, EC 2.7.4.6). Catalysed by nucleoside-diphosphate kinase: ndk.
3. UTP <=> CTP. ATP + UTP + Ammonia <=> ADP + Orthophosphate + CTP (R00571, EC 6.3.4.2). Catalysed by CTP synthase: pyrG (MN0502_12950). Alternatively: ATP + UTP + L-Glutamine + H2O <=> ADP + Orthophosphate + CTP + L-Glutamate (R00573, EC 6.3.4.2). Catalysed by CTP synthase: pyrG.
4. CTP <=> CDP. ATP + CDP <=> ADP + CTP (R00570, EC 2.7.4.6). Catalysed by nucleoside-diphosphate kinase: ndk.

Pentose phosphate pathway, oxidative phase, glucose-6P => ribulose-5P (module M00006, complete in this genome):
1. beta-D-Glucose 6-phosphate <=> D-Glucono-1,5-lactone 6-phosphate. beta-D-Glucose 6-phosphate + NADP+ <=> D-Glucono-1,5-lactone 6-phosphate + NADPH + H+ (R02736, EC 1.1.1.363, 1.1.1.49). Catalysed by glucose-6-phosphate 1-dehydrogenase: zwf (MN0502_19250). Alternatively: beta-D-Glucose 6-phosphate + NAD+ <=> D-Glucono-1,5-lactone 6-phosphate + NADH + H+ (R10907, EC 1.1.1.363). Catalysed by glucose-6-phosphate 1-dehydrogenase: zwf.
2. D-Glucono-1,5-lactone 6-phosphate <=> 6-Phospho-D-gluconate. D-Glucono-1,5-lactone 6-phosphate + H2O <=> 6-Phospho-D-gluconate (R02035, EC 3.1.1.31). Catalysed by 6-phosphogluconolactonase: pgl (MN0502_16160).
3. 6-Phospho-D-gluconate <=> D-Ribulose 5-phosphate. 6-Phospho-D-gluconate + NADP+ <=> D-Ribulose 5-phosphate + CO2 + NADPH + H+ (R01528, EC 1.1.1.44). Catalysed by 6-phosphogluconate dehydrogenase: MN0502_18910. Alternatively: 6-Phospho-D-gluconate + NAD+ <=> D-Ribulose 5-phosphate + CO2 + NADH + H+ (R10221, EC 1.1.1.343). Catalysed by 6-phosphogluconate dehydrogenase: MN0502_18910.

Adenine ribonucleotide biosynthesis, IMP => ADP,ATP (module M00049, complete in this genome):
1. IMP <=> N6-(1,2-Dicarboxyethyl)-AMP. GTP + IMP + L-Aspartate <=> GDP + Orthophosphate + N6-(1,2-Dicarboxyethyl)-AMP (R01135, EC 6.3.4.4). Catalysed by adenylosuccinate synthase: purA (MN0502_03750).
2. N6-(1,2-Dicarboxyethyl)-AMP <=> AMP. N6-(1,2-Dicarboxyethyl)-AMP <=> Fumarate + AMP (R01083, EC 4.3.2.2). Catalysed by adenylosuccinate lyase: MN0502_31650.
3. AMP <=> ADP. ATP + AMP <=> 2 ADP (R00127, EC 2.7.4.3). Catalysed by adenylate kinase: adk (MN0502_25170).
4. ADP <=> ATP. ATP + NDP <=> ADP + Nucleoside triphosphate (R00331, EC 2.7.4.6). Catalysed by nucleoside-diphosphate kinase: ndk.

C1-unit interconversion, prokaryotes (module M00140, complete in this genome):
1. Tetrahydrofolate <=> 5,10-Methylenetetrahydrofolate. 5,10-Methylenetetrahydrofolate + Glycine + H2O <=> Tetrahydrofolate + L-Serine (R00945, EC 2.1.2.1). Catalysed by glycine hydroxymethyltransferase: glyA (MN0502_08930).
2. 5,10-Methylenetetrahydrofolate <=> 5,10-Methenyltetrahydrofolate. 5,10-Methylenetetrahydrofolate + NADP+ <=> 5,10-Methenyltetrahydrofolate + NADPH (R01220, EC 1.5.1.5). Catalysed by methylenetetrahydrofolate dehydrogenase (NADP+) / methenyltetrahydrofolate cyclohydrolase: folD (MN0502_08940).
3. 5,10-Methenyltetrahydrofolate <=> 10-Formyltetrahydrofolate. 5,10-Methenyltetrahydrofolate + H2O <=> 10-Formyltetrahydrofolate + H+ (R01655, EC 3.5.4.9). Catalysed by methylenetetrahydrofolate dehydrogenase (NADP+) / methenyltetrahydrofolate cyclohydrolase: folD.
4. 10-Formyltetrahydrofolate <=> Tetrahydrofolate. Tetrahydrofolate + Formate + ATP <=> ADP + Orthophosphate + 10-Formyltetrahydrofolate (R00943, EC 6.3.4.3). Catalysed by formate--tetrahydrofolate ligase: fhs (MN0502_33490).

Citrate cycle, second carbon oxidation, 2-oxoglutarate => oxaloacetate (module M00011, complete in this genome):
1. 2-Oxoglutarate + Enzyme N6-(lipoyl)lysine => [Dihydrolipoyllysine-residue succinyltransferase] S-succinyldihydrolipoyllysine. 2-Oxoglutarate + Thiamin diphosphate <=> 3-Carboxy-1-hydroxypropyl-ThPP + CO2 (R00621, EC 1.2.4.2). Catalysed by multifunctional 2-oxoglutarate metabolism enzyme: kgd (MN0502_21570). Then: 3-Carboxy-1-hydroxypropyl-ThPP + Enzyme N6-(lipoyl)lysine <=> [Dihydrolipoyllysine-residue succinyltransferase] S-succinyldihydrolipoyllysine + Thiamin diphosphate (R03316, EC 1.2.4.2). Catalysed by multifunctional 2-oxoglutarate metabolism enzyme: kgd. Alternatively: 2-Oxoglutarate + Enzyme N6-(lipoyl)lysine <=> [Dihydrolipoyllysine-residue succinyltransferase] S-succinyldihydrolipoyllysine + CO2 (R01700, EC 1.2.4.2). Catalysed by multifunctional 2-oxoglutarate metabolism enzyme: kgd.
2. [Dihydrolipoyllysine-residue succinyltransferase] S-succinyldihydrolipoyllysine => Succinyl-CoA + Enzyme N6-(dihydrolipoyl)lysine. Succinyl-CoA + Enzyme N6-(dihydrolipoyl)lysine <=> CoA + [Dihydrolipoyllysine-residue succinyltransferase] S-succinyldihydrolipoyllysine (R02570, EC 2.3.1.61). Catalysed by multifunctional 2-oxoglutarate metabolism enzyme: kgd.
3. Enzyme N6-(dihydrolipoyl)lysine <=> Enzyme N6-(lipoyl)lysine. Enzyme N6-(dihydrolipoyl)lysine + NAD+ <=> Enzyme N6-(lipoyl)lysine + NADH + H+ (R07618, EC 1.8.1.4). Catalysed by dihydrolipoyl dehydrogenase: pdhD (MN0502_13830).
4. Succinyl-CoA <=> Succinate. ATP + Succinate + CoA <=> ADP + Orthophosphate + Succinyl-CoA (R00405, EC 6.2.1.5). Catalysed by succinyl-CoA synthetase alpha subunit: sucD (MN0502_06050); succinyl-CoA synthetase beta subunit: sucC (MN0502_06040).
5. Succinate <=> Fumarate. Reaction R02164.
6. Fumarate <=> (S)-Malate. (S)-Malate <=> Fumarate + H2O (R01082, EC 4.2.1.2). Catalysed by fumarate hydratase, class II: fumC (MN0502_09570).
7. (S)-Malate <=> Oxaloacetate. (S)-Malate + Quinone <=> Oxaloacetate + Hydroquinone (R00361, EC 1.1.5.4). Catalysed by malate dehydrogenase (quinone): mqo (MN0502_20510).

Glycine cleavage system (module M00621, complete in this genome):
1. Glycine + Lipoylprotein <=> [Protein]-S8-aminomethyldihydrolipoyllysine + CO2 (R03425, EC 1.4.4.2). Catalysed by glycine cleavage system P protein (glycine dehydrogenase): gcvP (MN0502_33340).
2. [Protein]-S8-aminomethyldihydrolipoyllysine + Tetrahydrofolate <=> Dihydrolipoylprotein + 5,10-Methylenetetrahydrofolate + Ammonia (R04125, EC 2.1.2.10). Catalysed by glycine cleavage system T protein (aminomethyltransferase): gcvT (MN0502_33330).
3. Dihydrolipoylprotein <=> Lipoylprotein. Dihydrolipoylprotein + NAD+ <=> Lipoylprotein + NADH + H+ (R03815, EC 1.8.1.4). Catalysed by dihydrolipoyl dehydrogenase: pdhD.
4. From the substrate of step 2: Glycine + Tetrahydrofolate <=> Ammonia + 5,10-Methylenetetrahydrofolate. Glycine + Tetrahydrofolate + NAD+ <=> 5,10-Methylenetetrahydrofolate + Ammonia + CO2 + NADH + H+ (R01221, EC 1.4.1.27). Catalysed by glycine cleavage system P protein (glycine dehydrogenase): gcvP; dihydrolipoyl dehydrogenase: pdhD; glycine cleavage system T protein (aminomethyltransferase): gcvT; glycine cleavage system H protein: gcvH (MN0502_13140).

Leucine biosynthesis, 2-oxoisovalerate => 2-oxoisocaproate (module M00432, complete in this genome):
1. 3-Methyl-2-oxobutanoic acid + Acetyl-CoA <=> alpha-Isopropylmalate. alpha-Isopropylmalate + CoA <=> Acetyl-CoA + 3-Methyl-2-oxobutanoic acid + H2O (R01213, EC 2.3.3.13). Catalysed by 2-isopropylmalate synthase: leuA (MN0502_17630).
2. alpha-Isopropylmalate => (2R,3S)-3-Isopropylmalate. alpha-Isopropylmalate <=> 2-Isopropylmaleate + H2O (R03968, EC 4.2.1.33). Catalysed by 3-isopropylmalate/(R)-2-methylmalate dehydratase large subunit: leuC (MN0502_19950); 3-isopropylmalate/(R)-2-methylmalate dehydratase small subunit: leuD (MN0502_19940). Then: (2R,3S)-3-Isopropylmalate <=> 2-Isopropylmaleate + H2O (R04001, EC 4.2.1.33). Catalysed by 3-isopropylmalate/(R)-2-methylmalate dehydratase large subunit: leuC; 3-isopropylmalate/(R)-2-methylmalate dehydratase small subunit: leuD.
3. (2R,3S)-3-Isopropylmalate <=> 4-Methyl-2-oxopentanoate. (2R,3S)-3-Isopropylmalate + NAD+ <=> (2S)-2-Isopropyl-3-oxosuccinate + NADH + H+ (R04426, EC 1.1.1.85). Catalysed by 3-isopropylmalate dehydrogenase: leuB (MN0502_20100). Then: 4-Methyl-2-oxopentanoate + CO2 <=> (2S)-2-Isopropyl-3-oxosuccinate (R01652). Non-enzymatic.

Lipoic acid biosynthesis, plants and bacteria, octanoyl-ACP => dihydrolipoyl-E2/H (module M00881, complete in this genome):
1. Octanoyl-[acp] <=> [Lipoyl-carrier protein E2]-N6-octanoyl-L-lysine. Octanoyl-[acp] + Lipoyl-carrier protein E2 <=> [Lipoyl-carrier protein E2]-N6-octanoyl-L-lysine + Acyl-carrier protein (R12427, EC 2.3.1.181). Catalysed by lipoyl(octanoyl) transferase: lipB (MN0502_13760).
2. [Lipoyl-carrier protein E2]-N6-octanoyl-L-lysine <=> Enzyme N6-(dihydrolipoyl)lysine. [Lipoyl-carrier protein E2]-N6-octanoyl-L-lysine + [Fe-S] cluster scaffold protein carrying a [4Fe-4S]2+ cluster + 2 S-Adenosyl-L-methionine + 2 Reduced [2Fe-2S] ferredoxin + 8 H+ <=> Enzyme N6-(dihydrolipoyl)lysine + [Fe-S] cluster scaffold protein + 2 Hydrogen sulfide + 4 Fe2+ + 2 L-Methionine + 2 5'-Deoxyadenosine + 2 Oxidized [2Fe-2S] ferredoxin (R12423, EC 2.8.1.8). Catalysed by lipoyl synthase: lipA (MN0502_13750).
3. From the substrate of step 1: Octanoyl-[acp] <=> [Glycine cleavage system H]-N6-octanoyl-L-lysine. Octanoyl-[acp] + Glycine cleavage system H <=> [Glycine cleavage system H]-N6-octanoyl-L-lysine + Acyl-carrier protein (R12428, EC 2.3.1.181). Catalysed by lipoyl(octanoyl) transferase: lipB.
4. [Glycine cleavage system H]-N6-octanoyl-L-lysine <=> Dihydrolipoylprotein. [Glycine cleavage system H]-N6-octanoyl-L-lysine + [Fe-S] cluster scaffold protein carrying a [4Fe-4S]2+ cluster + 2 S-Adenosyl-L-methionine + 2 Reduced [2Fe-2S] ferredoxin + 8 H+ <=> Dihydrolipoylprotein + [Fe-S] cluster scaffold protein + 2 Hydrogen sulfide + 4 Fe2+ + 2 L-Methionine + 2 5'-Deoxyadenosine + 2 Oxidized [2Fe-2S] ferredoxin (R12424, EC 2.8.1.8). Catalysed by lipoyl synthase: lipA.

Serine biosynthesis, glycerate-3P => serine (module M00020, complete in this genome):
1. 3-Phospho-D-glycerate <=> 3-Phosphonooxypyruvate. 3-Phospho-D-glycerate + NAD+ <=> 3-Phosphonooxypyruvate + NADH + H+ (R01513, EC 1.1.1.95). Catalysed by D-3-phosphoglycerate dehydrogenase / 2-oxoglutarate reductase: MN0502_20190.
2. 3-Phosphonooxypyruvate <=> O-Phospho-L-serine. O-Phospho-L-serine + 2-Oxoglutarate <=> 3-Phosphonooxypyruvate + L-Glutamate (R04173, EC 2.6.1.52). Catalysed by phosphoserine aminotransferase: serC (MN0502_05870).
3. O-Phospho-L-serine <=> L-Serine. O-Phospho-L-serine + H2O <=> L-Serine + Orthophosphate (R00582, EC 3.1.3.3). Catalysed by phosphoserine phosphatase: MN0502_16460.

Proline biosynthesis, glutamate => proline (module M00015, complete in this genome):
1. L-Glutamate <=> L-Glutamyl 5-phosphate. ATP + L-Glutamate <=> ADP + L-Glutamyl 5-phosphate (R00239, EC 2.7.2.11). Catalysed by glutamate 5-kinase: proB (MN0502_14240).
2. L-Glutamyl 5-phosphate <=> L-Glutamate 5-semialdehyde. L-Glutamate 5-semialdehyde + Orthophosphate + NADP+ <=> L-Glutamyl 5-phosphate + NADPH + H+ (R03313, EC 1.2.1.41). Catalysed by glutamate-5-semialdehyde dehydrogenase: proA (MN0502_14250).
3. L-Glutamate 5-semialdehyde <=> (S)-1-Pyrroline-5-carboxylate. L-Glutamate 5-semialdehyde <=> (S)-1-Pyrroline-5-carboxylate + H2O (R03314). Non-enzymatic.
4. (S)-1-Pyrroline-5-carboxylate <=> L-Proline. L-Proline + NADP+ <=> (S)-1-Pyrroline-5-carboxylate + NADPH + H+ (R01251, EC 1.5.1.2). Catalysed by pyrroline-5-carboxylate reductase: proC (MN0502_27820).

Arginine biosynthesis, ornithine => arginine (module M00844, complete in this genome):
1. Carbamoyl phosphate + L-Ornithine <=> L-Citrulline. Carbamoyl phosphate + L-Ornithine <=> Orthophosphate + L-Citrulline (R01398, EC 2.1.3.3). Catalysed by ornithine carbamoyltransferase: argF (MN0502_12740).
2. L-Citrulline + L-Aspartate <=> N-(L-Arginino)succinate. ATP + L-Citrulline + L-Aspartate <=> AMP + Diphosphate + N-(L-Arginino)succinate (R01954, EC 6.3.4.5). Catalysed by argininosuccinate synthase: argG (MN0502_12760).
3. N-(L-Arginino)succinate <=> L-Arginine + Fumarate. N-(L-Arginino)succinate <=> Fumarate + L-Arginine (R01086, EC 4.3.2.1). Catalysed by argininosuccinate lyase: argH (MN0502_12770).

Phosphate acetyltransferase-acetate kinase pathway, acetyl-CoA => acetate (module M00579, complete in this genome):
1. Acetyl-CoA <=> Acetyl phosphate. Acetyl-CoA + Orthophosphate <=> CoA + Acetyl phosphate (R00230, EC 2.3.1.8). Catalysed by phosphate acetyltransferase: MN0502_01420.
2. Acetyl phosphate <=> Acetate. ATP + Acetate <=> ADP + Acetyl phosphate (R00315, EC 2.7.2.1). Catalysed by acetate kinase: ackA (MN0502_01410).

beta-Oxidation (module M00087, partly present):
1. Palmitoyl-CoA <=> trans-Hexadec-2-enoyl-CoA. Palmitoyl-CoA + FAD <=> trans-Hexadec-2-enoyl-CoA + FADH2 (R01279, EC 1.3.3.6). Catalysed by acyl-CoA oxidase: MN0502_16570.
2. trans-Hexadec-2-enoyl-CoA <=> (S)-3-Hydroxyhexadecanoyl-CoA. Reaction R04738.
3. (S)-3-Hydroxyhexadecanoyl-CoA <=> 3-Oxopalmitoyl-CoA. Reaction R04737.
4. 3-Oxopalmitoyl-CoA <=> Tetradecanoyl-CoA + Acetyl-CoA. Tetradecanoyl-CoA + Acetyl-CoA <=> CoA + 3-Oxopalmitoyl-CoA (R03991, EC 2.3.1.16). Catalysed by acetyl-CoA acyltransferase: fadA (MN0502_18470).
5. Tetradecanoyl-CoA <=> trans-Tetradec-2-enoyl-CoA. Tetradecanoyl-CoA + FAD <=> trans-Tetradec-2-enoyl-CoA + FADH2 (R03990, EC 1.3.3.6). Catalysed by acyl-CoA oxidase: MN0502_16570.
6. trans-Tetradec-2-enoyl-CoA <=> (S)-3-Hydroxytetradecanoyl-CoA. Reaction R04740.
